Cardiolipin Biosynthesis CL(i-14:0/a-13:0/a-25:0/i-18:0)[rac] (SMP0409472)

Organism: Mus musculus
Category: Metabolite Pathway / Metabolic

Description:
Cardiolipin (CL) is an important component of the inner mitochondrial membrane where it constitutes about 20% of the total lipid composition. It is essential for the optimal function of numerous enzymes that are involved in mitochondrial energy metabolism (Wikipedia). Cardiolipin biosynthesis occurs mainly in the mitochondria, but there also exists an alternative synthesis route for CDP-diacylglycerol that takes place in the endoplasmic reticulum. This second route may supplement this pathway. All membrane-localized enzymes are coloured dark green in the image. First, dihydroxyacetone phosphate (or glycerone phosphate) from glycolysis is used by the cytosolic enzyme glycerol-3-phosphate dehydrogenase [NAD(+)] to synthesize sn-glycerol 3-phosphate. Second, the mitochondrial outer membrane enzyme glycerol-3-phosphate acyltransferase esterifies an acyl-group to the sn-1 position of sn-glycerol 3-phosphate to form 1-acyl-sn-glycerol 3-phosphate (lysophosphatidic acid or LPA). Third, the enzyme 1-acyl-sn-glycerol-3-phosphate acyltransferase converts LPA into phosphatidic acid (PA or 1,2-diacyl-sn-glycerol 3-phosphate) by esterifying an acyl-group to the sn-2 position of the glycerol backbone. PA is then transferred to the inner mitochondrial membrane to continue cardiolipin synthesis. Fourth, magnesium-dependent phosphatidate cytidylyltransferase catalyzes the conversion of PA into CDP-diacylglycerol. Fifth, CDP-diacylglycerol--glycerol-3-phosphate 3-phosphatidyltransferase synthesizes phosphatidylglycerophosphate (PGP). Sixth, phosphatidylglycerophosphatase and protein-tyrosine phosphatase dephosphorylates PGP to form phosphatidylglycerol (PG). Last, cardiolipin synthase catalyzes the synthesis of cardiolipin by transferring a phosphatidyl group from a second CDP-diacylglycerol to PG. It requires a divalent metal cation cofactor.

Proteins:
Glycerol-3-phosphate dehydrogenase [NAD(+)], cytoplasmic (Gpd1, P13707); Glycerol-3-phosphate dehydrogenase [NAD(+)], cytoplasmic (Gpd1, Q5DTS5); 1-Acyl-sn-glycerol-3-phosphate acyltransferase epsilon (Agpat5, Q9D1E8); 1-acyl-sn-glycerol-3-phosphate acyltransferase epsilon (Agpat5, Q8CGN6); Phosphatidate cytidylyltransferase 2 (Cds2, Q99L43); Phosphatidate cytidylyltransferase 2 (Cds2, Q6NSU1); CDP-diacylglycerol--glycerol-3-phosphate 3-phosphatidyltransferase, mitochondrial (Pgs1, Q8BHF7); CDP-diacylglycerol--glycerol-3-phosphate 3-phosphatidyltransferase, mitochondrial (Pgs1, Q8R4R7); Phosphatidylglycerophosphatase and protein-tyrosine phosphatase 1 (Ptpmt1, Q66GT5); Phosphatidylglycerophosphatase and protein-tyrosine phosphatase 1 (Ptpmt1, Q9D622); Glycerol-3-phosphate acyltransferase; Cardiolipin synthase

Genes in the diagram:
Gpam, Crls1

Metabolites:
Anteisotridecanoyl-CoA; CDP-DG(a-25:0/i-18:0); CDP-DG(i-14:0/a-13:0); Coenzyme A; Cytidine monophosphate; Cytidine triphosphate; Dihydroxyacetone phosphate; Glycerol 3-phosphate; Hydrogen Ion; Isotetradecanoyl-CoA; LysoPA(i-14:0/0:0); NAD; NADH; PA(i-14:0/a-13:0); PG(16:0/16:0); PGP(i-14:0/a-13:0); Phosphate; Pyrophosphate; Water

Reactions among these elements:
1. Dihydroxyacetone phosphate + NADH => Glycerol 3-phosphate + NAD; catalysed by Glycerol-3-phosphate dehydrogenase [NAD(+)], cytoplasmic (Gpd1)
2. Isotetradecanoyl-CoA + Glycerol 3-phosphate => Coenzyme A + LysoPA(i-14:0/0:0); catalysed by Glycerol-3-phosphate acyltransferase
3. LysoPA(i-14:0/0:0) + Anteisotridecanoyl-CoA => PA(i-14:0/a-13:0) + Coenzyme A; catalysed by 1-Acyl-sn-glycerol-3-phosphate acyltransferase epsilon
4. Cytidine triphosphate + PA(i-14:0/a-13:0) => Pyrophosphate + CDP-DG(i-14:0/a-13:0); catalysed by Phosphatidate cytidylyltransferase 2
5. CDP-DG(i-14:0/a-13:0) + Glycerol 3-phosphate => PGP(i-14:0/a-13:0) + Cytidine monophosphate; catalysed by CDP-diacylglycerol--glycerol-3-phosphate 3-phosphatidyltransferase, mitochondrial

References:
PMID 3027100, PMID 3755721, PMID 3015943, PMID 1721057, PMID 16682971, PMID 16141072